One subsystem of Path2Models BMID000000141177, a genome-scale metabolic model of Buchnera aphidicola subsp. Baizongia pistaciae (strain Bp): 2 reactions and 1 gene.
The model assigns no subsystems; reactions are grouped by the KEGG pathway of their KEGG reaction, so a group may be only a fragment of its pathway. Arrows are two-way because the pipeline did not curate directions.

- 2-oxoglutarate + L-phenylalanine ⇌ keto-phenylpyruvate + L-glutamate in the intracellular. L-Phenylalanine:2-oxoglutarate aminotransferase (EC 2.6.1.1, 2.6.1.24, 2.6.1.42, 2.6.1.5, 2.6.1.57, 2.6.1.58, 2.6.1.60, 2.6.1.7, 2.6.1.9), encoded by bbp095.
- pyruvate + L-phenylalanine ⇌ keto-phenylpyruvate + L-alanine zwitterion in the intracellular. L-phenylalanine:pyruvate aminotransferase (EC 2.6.1.58), encoded by bbp095.

Subsystem: Tropane, piperidine and pyridine alkaloid biosynthesis